Purine synthesis in an organism or community that the file does not name
Subsystem of Ochrobactrum_A_rhizosphaerae_MAG_02_testmultiplegenomes (TheMEMOLab/SalmonMicrobialGenomeAtlas_SMGA), a genome-scale metabolic model of an organism or community that the file does not name. It holds 11 reactions and 13 genes.

1. 1-(5-Phosphoribosyl)-5-amino-4-imidazolecarboxamide:pyrophosphate phosphoribosyltransferase
   5-Amino-4-imidazolecarboxyamide + 5-Phospho-alpha-D-ribose 1-diphosphate → 5-Amino-1-(5-Phospho-D-ribosyl)imidazole-4-carboxamide + H+ + Diphosphate  (cytosol)
   Genes: Ochrobactrum_A_rhizosphaerae_MAG_02__testmultiplegenomes.RAST.CDS.3039 or Ochrobactrum_A_rhizosphaerae_MAG_02__testmultiplegenomes.RAST.CDS.1840

2. Phosphoribosylaminoimidazolecarboxamide Formyltransferase, EC 2.1.2.3
   10-Formyltetrahydrofolate + 5-Amino-1-(5-Phospho-D-ribosyl)imidazole-4-carboxamide ⇌ 5-Formamido-1-(5-phospho-D-ribosyl)imidazole-4-carboxamide + 5,6,7,8-Tetrahydrofolate  (cytosol)
   Genes: Ochrobactrum_A_rhizosphaerae_MAG_02__testmultiplegenomes.RAST.CDS.2469

3. IMP Cyclohydrolase, EC 2.1.2.3, 3.5.4.10
   H2O + IMP ⇌ 5-Formamido-1-(5-phospho-D-ribosyl)imidazole-4-carboxamide  (cytosol)
   Genes: Ochrobactrum_A_rhizosphaerae_MAG_02__testmultiplegenomes.RAST.CDS.2469

4. phosphoribosylaminoimidazole carboxylase (mutase rxn), EC 5.4.99.18
   5-amino-1-(5-phospho-D-ribosyl)imidazole-4-carboxylate ⇌ 5-phosphoribosyl-5-carboxyaminoimidazole  (cytosol)
   Genes: Ochrobactrum_A_rhizosphaerae_MAG_02__testmultiplegenomes.RAST.CDS.753

5. Glutamine Phosphoribosyldiphosphate Amidotransferase, EC 2.4.2.14
   L-glutamine + H2O + 5-Phospho-alpha-D-ribose 1-diphosphate → L-glutamate + Diphosphate + 5-Phospho-beta-D-ribosylamine  (cytosol)
   Genes: Ochrobactrum_A_rhizosphaerae_MAG_02__testmultiplegenomes.RAST.CDS.599

6. phosphoribosylglycinamide synthetase
   ATP + Glycine + 5-Phospho-beta-D-ribosylamine → ADP + N1-(5-Phospho-D-ribosyl)glycinamide + H+ + phosphate  (cytosol)
   Genes: Ochrobactrum_A_rhizosphaerae_MAG_02__testmultiplegenomes.RAST.CDS.3761

7. phosphoribosylglycinamide formyltransferase, irreversible
   10-Formyltetrahydrofolate + N1-(5-Phospho-D-ribosyl)glycinamide → N2-Formyl-N1-(5-phospho-D-ribosyl)glycinamide + H+ + 5,6,7,8-Tetrahydrofolate  (cytosol)
   Genes: Ochrobactrum_A_rhizosphaerae_MAG_02__testmultiplegenomes.RAST.CDS.2259

8. Phosphoribosylformylglycinamidine Synthase, EC 6.3.5.3
   ATP + N2-Formyl-N1-(5-phospho-D-ribosyl)glycinamide + L-glutamine + H2O → ADP + 2-(Formamido)-N1-(5-phospho-D-ribosyl)acetamidine + L-glutamate + H+ + phosphate  (cytosol)
   Genes: Ochrobactrum_A_rhizosphaerae_MAG_02__testmultiplegenomes.RAST.CDS.287 and Ochrobactrum_A_rhizosphaerae_MAG_02__testmultiplegenomes.RAST.CDS.281 and Ochrobactrum_A_rhizosphaerae_MAG_02__testmultiplegenomes.RAST.CDS.286

9. phosphoribosylaminoimidazole synthase, EC 6.3.3.1
   ATP + 2-(Formamido)-N1-(5-phospho-D-ribosyl)acetamidine → ADP + 5-amino-1-(5-phospho-D-ribosyl)imidazole + 2 H+ + phosphate  (cytosol)
   Genes: Ochrobactrum_A_rhizosphaerae_MAG_02__testmultiplegenomes.RAST.CDS.2258

10. phosphoribosylaminoimidazole carboxylase, EC 6.3.4.18
   5-amino-1-(5-phospho-D-ribosyl)imidazole + ATP + Bicarbonate → 5-phosphoribosyl-5-carboxyaminoimidazole + ADP + H+ + phosphate  (cytosol)
   Genes: Ochrobactrum_A_rhizosphaerae_MAG_02__testmultiplegenomes.RAST.CDS.754

11. phosphoribosylaminoimidazolesuccinocarboxamide synthase, EC 6.3.2.6
   5-amino-1-(5-phospho-D-ribosyl)imidazole-4-carboxylate + L-aspartate + ATP → (S)-2-[5-Amino-1-(5-phospho-D-ribosyl)imidazole-4-carboxamido]succinate + ADP + H+ + phosphate  (cytosol)
   Genes: Ochrobactrum_A_rhizosphaerae_MAG_02__testmultiplegenomes.RAST.CDS.288